# 2-Oxocarboxylic acid metabolism - Weissella soli
KEGG pathway wso01210
Organism: Weissella soli (Prokaryotes > Bacteria > Bacilli > Weissella)
Projected from a reference pathway through KEGG orthologs, so not all of it need apply to this organism.
Only part of this genome's gene assignments is listed here.
Class: Pathway map

2-Oxocarboxylic acids, also called 2-oxo acids and alpha-keto acids, are the most elementary set of metabolites that includes pyruvate (2-oxopropanoate), 2-oxobutanoate, oxaloacetate (2-oxosuccinate) and 2-oxoglutarate. This diagram illustrates the architecture of chain extension and modification reaction modules for 2-oxocarboxylic acids. The chain extension module RM001 is a tricarboxylic pathway where acetyl-CoA derived carbon is used to extend the chain length by one. The chain modification modules RM002 (including RM032) and RM033, together with a reductive amination step (RC00006 or RC00036), generate basic and branched-chain amino acids, respectively. The modification module RM030 is used in the biosynthesis of glucosinolates, a class of plant secondary metabolites, for conversion to oxime followed by addition of thio-glucose moiety. Furthermore, the chain extension from 2-oxoadipate to 2-oxosuberate is followed by coenzyme B biosynthesis in methonogenic archaea.

Reactions
Pyruvate => (S)-2-Acetolactate. (S)-2-Acetolactate + CO2 <=> 2 Pyruvate (R00226, EC 2.2.1.6). Catalysed by acetolactate synthase I/II/III large subunit: ilvB (WSWS_01464).
3-Methyl-2-oxobutanoic acid <=> L-Valine. L-Valine + 2-Oxoglutarate <=> 3-Methyl-2-oxobutanoic acid + L-Glutamate (R01214, EC 2.6.1.42). Catalysed by branched-chain amino acid aminotransferase: ilvE (WSWS_01414).
2-Oxobutanoate => (S)-2-Aceto-2-hydroxybutanoate. Pyruvate + 2-Oxobutanoate <=> (S)-2-Aceto-2-hydroxybutanoate + CO2 (R08648, EC 2.2.1.6). Catalysed by acetolactate synthase I/II/III large subunit: ilvB.
(S)-3-Methyl-2-oxopentanoic acid <=> L-Isoleucine. L-Isoleucine + 2-Oxoglutarate <=> (S)-3-Methyl-2-oxopentanoic acid + L-Glutamate (R02199, EC 2.6.1.42). Catalysed by branched-chain amino acid aminotransferase: ilvE.
L-Aspartate => 4-Phospho-L-aspartate. ATP + L-Aspartate <=> ADP + 4-Phospho-L-aspartate (R00480, EC 2.7.2.4). Catalysed by aspartate kinase: lysC (WSWS_00864).
4-Phospho-L-aspartate => L-Aspartate 4-semialdehyde. L-Aspartate 4-semialdehyde + Orthophosphate + NADP+ <=> 4-Phospho-L-aspartate + NADPH + H+ (R02291, EC 1.2.1.11). Catalysed by aspartate-semialdehyde dehydrogenase: WSWS_00857.
2-Oxoglutarate => Succinyl-CoA. 2-Oxoglutarate + CoA + NAD+ <=> Succinyl-CoA + CO2 + NADH + H+ (R08549, EC 1.2.1.105). Catalysed by dihydrolipoyl dehydrogenase: WSWS_00693.
2-Oxoadipate => Glutaryl-CoA. 2-Oxoadipate + CoA + NAD+ <=> Glutaryl-CoA + CO2 + NADH + H+ (R01933, EC 1.2.1.-). Catalysed by dihydrolipoyl dehydrogenase: WSWS_00693.
Pyruvate => Acetyl-CoA. Pyruvate + CoA + NAD+ <=> Acetyl-CoA + CO2 + NADH + H+ (R00209, EC 1.2.1.104). Catalysed by pyruvate dehydrogenase E1 component subunit alpha: pdhA (WSWS_00690); pyruvate dehydrogenase E1 component subunit beta: pdhB (WSWS_00691); dihydrolipoyl dehydrogenase: WSWS_00693; pyruvate dehydrogenase E2 component (dihydrolipoyllysine-residue acetyltransferase): dlaT (WSWS_00692).
(S)-2-Acetolactate => (R)-Acetoin. (S)-2-Acetolactate <=> (R)-Acetoin + CO2 (R02948, EC 4.1.1.5). Catalysed by acetolactate decarboxylase: alsD (WSWS_01463).
3-Methyl-2-oxobutanoic acid => 2-Methylpropanoyl-CoA. 3-Methyl-2-oxobutanoic acid + CoA + NAD+ <=> 2-Methylpropanoyl-CoA + CO2 + NADH + H+ (R01210, EC 1.2.1.25). Catalysed by dihydrolipoyl dehydrogenase: WSWS_00693.
2-Oxobutanoate <=> (S)-2-Aminobutanoate. (S)-2-Aminobutanoate + 2-Oxoglutarate <=> 2-Oxobutanoate + L-Glutamate (R10991, EC 2.6.1.42). Catalysed by branched-chain amino acid aminotransferase: ilvE.
(S)-3-Methyl-2-oxopentanoic acid => (S)-2-Methylbutanoyl-CoA. (S)-3-Methyl-2-oxopentanoic acid + CoA + NAD+ <=> (S)-2-Methylbutanoyl-CoA + CO2 + NADH + H+ (R03171, EC 1.2.1.25). Catalysed by dihydrolipoyl dehydrogenase: WSWS_00693.
4-Methyl-2-oxopentanoate <=> L-Leucine. L-Leucine + 2-Oxoglutarate <=> 4-Methyl-2-oxopentanoate + L-Glutamate (R01090, EC 2.6.1.42). Catalysed by branched-chain amino acid aminotransferase: ilvE.
4-Methyl-2-oxopentanoate => 3-Methylbutanoyl-CoA. 4-Methyl-2-oxopentanoate + CoA + NAD+ <=> 3-Methylbutanoyl-CoA + CO2 + NADH + H+ (R01651, EC 1.2.1.25). Catalysed by dihydrolipoyl dehydrogenase: WSWS_00693.
Links 2-Oxo-5-methylthiopentanoic acid and Homomethionine. 2-Oxo-5-methylthiopentanoic acid + L-Amino acid <=> Homomethionine + 2-Oxo acid (R08622, EC 2.6.1.-). Catalysed by branched-chain amino acid aminotransferase: ilvE.
Links 2-Oxo-6-methylthiohexanoic acid and Dihomomethionine. 2-Oxo-6-methylthiohexanoic acid + L-Amino acid <=> Dihomomethionine + 2-Oxo acid (R08626, EC 2.6.1.-). Catalysed by branched-chain amino acid aminotransferase: ilvE.

Modules complete in this genome
Pyruvate oxidation, pyruvate => acetyl-CoA (M00307)
